Organism: Homo sapiens
Category: Metabolic

Reactions and transport
1. NADH + Dihydroxyacetone phosphate + Hydrogen Ion => NAD + Glycerol 3-phosphate; enzyme: Glycerol-3-phosphate dehydrogenase [NAD(+)], cytoplasmic (GPD1)
2. Glycerol 3-phosphate + Adrenoyl-CoA => Coenzyme A + LPA(22:4(7Z,10Z,13Z,16Z)/0:0); enzyme: Glycerol-3-phosphate acyltransferase 1, mitochondrial (GPAM)
3. LPA(22:4(7Z,10Z,13Z,16Z)/0:0) + Dihomo-gamma-Linolenoyl-CoA => Coenzyme A + PA(22:4(7Z,10Z,13Z,16Z)/20:3(8Z,11Z,14Z)); enzyme: 1-acyl-sn-glycerol-3-phosphate acyltransferase alpha (AGPAT1)
4. PA(22:4(7Z,10Z,13Z,16Z)/20:3(8Z,11Z,14Z)) + Water => DG(22:4(7Z,10Z,13Z,16Z)/20:3(8Z,11Z,14Z)/0:0) + Phosphate; enzyme: Phosphatidate phosphatase LPIN1 (LPIN1)
5. DG(22:4(7Z,10Z,13Z,16Z)/20:3(8Z,11Z,14Z)/0:0) + Eicosatetraenoyl-CoA => TG(22:4(7Z,10Z,13Z,16Z)/20:3(8Z,11Z,14Z)/20:4(8Z,11Z,14Z,17Z)) + Coenzyme A; enzyme: Diacylglycerol O-acyltransferase 1 (DGAT1)

Linked pathways
Glycolysis via Dihydroxyacetone phosphate

Proteins
Glycerol-3-phosphate acyltransferase 1, mitochondrial (GPAM, Q9HCL2); Glycerol-3-phosphate dehydrogenase [NAD(+)], cytoplasmic (GPD1, P21695); 1-acyl-sn-glycerol-3-phosphate acyltransferase alpha (AGPAT1, Q99943); Diacylglycerol O-acyltransferase 1 (DGAT1, O75907); Phosphatidate phosphatase LPIN1 (LPIN1, Q14693)

Metabolites
Adrenoyl-CoA; Coenzyme A; DG(22:4(7Z,10Z,13Z,16Z)/20:3(8Z,11Z,14Z)/0:0); Dihomo-gamma-Linolenoyl-CoA; Dihydroxyacetone phosphate; Eicosatetraenoyl-CoA; Glycerol 3-phosphate; Hydrogen Ion; LPA(22:4(7Z,10Z,13Z,16Z)/0:0); NAD; NADH; PA(22:4(7Z,10Z,13Z,16Z)/20:3(8Z,11Z,14Z)); Phosphate; TG(22:4(7Z,10Z,13Z,16Z)/20:3(8Z,11Z,14Z)/20:4(8Z,11Z,14Z,17Z)); Water

Description
A triglyceride (TG, triacylglycerol, TAG, or triacylglyceride) is an ester derived from glycerol and three fatty acids. Triglycerides are the main constituents of body fat in humans and other animals, as well as vegetable fat. They are also present in the blood to enable the bidirectional transference of adipose fat and blood glucose from the liver, and are a major component of human skin oils. (Wikipedia) De novo biosynthesis of triglycerides is also known as the phosphatidic acid pathway, and it is mainly associated with the liver and adipose tissue. All membrane-localized enzymes are coloured dark green in the image. First, dihydroxyacetone phosphate (or glycerone phosphate) from glycolysis is used by the cytosolic enzyme glycerol-3-phosphate dehydrogenase [NAD(+)] to synthesize sn-glycerol 3-phosphate. Second, the mitochondrial outer membrane enzyme glycerol-3-phosphate acyltransferase esterifies an acyl-group to the sn-1 position of sn-glycerol 3-phosphate to form 1-acyl-sn-glycerol 3-phosphate (lysophosphatidic acid or LPA). The next three steps are localized to the endoplasmic reticulum membrane. The enzyme 1-acyl-sn-glycerol-3-phosphate acyltransferase converts LPA into phosphatidic acid (1,2-diacyl-sn-glycerol 3-phosphate) by esterifying an acyl-group to the sn-2 position of the glycerol backbone. Next, magnesium-dependent phosphatidate phosphatase catalyzes the conversion of phosphatidic acid into diacylglycerol. Last, the enzyme diacylglycerol O-acyltransferase synthesizes triacylglycerol from diacylglycerol and a fatty acyl-CoA.

References
PMID 18238778, PMID 21873652, PMID 16214399, PMID 8944226, PMID 24549054, PMID 7772607, PMID 14702039, PMID 17974005

Pathway: De Novo Triacylglycerol Biosynthesis TG(22:4(7Z,10Z,13Z,16Z)/20:3(8Z,11Z,14Z)/20:4(8Z,11Z,14Z,17Z)) (SMP0036941, PW037843)